339862.0 (lanl/friendlyNets): Reactions with no subsystem (part 1 of 2)
Organism: Desulfosporosinus youngiae
240 reactions and 265 genes.

reaction | equation | compartment | EC | gene rule | PMID
rxn10298_c0: palmitoyl-lipoteichoic acid synthesis (n=24), linked, glucose substituted | 24 UDP-glucose + Palmitoyllipoteichoic acid (n=24), linked, unsubstituted ⇌ 24 UDP + Palmitoyllipoteichoic acid (n=24), linked, glucose substituted | cytosol | 2.4.1.52 | EHQ92249.1 | -
rxn05250_c0: FACOAL160(ISO) | fa6 + ATP + CoA → AMP + fa6coa + PPi | cytosol | 6.2.1.3 | EHQ91198.1 or EHQ88978.1 or EHQ89915.1 or EHQ91827.1 or EHQ87396.1 | -
rxn13783_c0: DNA replication | → DNA replication | cytosol | - | (EHQ91388.1 and EHQ87240.1 and (EHQ92165.1 or EHQ92348.1) and EHQ90388.1 and EHQ90013.1 and EHQ88151.1 and EHQ87244.1 and EHQ87311.1 and EHQ91468.1 and EHQ91746.1 and EHQ87245.1 and EHQ88150.1 and EHQ87241.1 and EHQ91426.1 and EHQ87279.1 and EHQ87262.1) or EHQ91661.1 or EHQ90969.1 | -
bio1: biomass | 0.00309563 glycerol teichoic acid (n=45), linked, unsubstituted + 0.0251172 Phosphatidylglycerol dioctadecanoyl + 0.0251172 Stearoylcardiolipin (B. subtilis) + 0.00309563 glycerol teichoic acid (n=45), linked, D-ala substituted + 0.00309563 tcam + 0.00719528 Cl- + 0.00309563 glycerol teichoic acid (n=45), linked, glucose substituted + 0.0116907 dGTP + 0.00719528 S-Adenosyl-L-methionine + 0.409331 Glycine + 0.176189 L-Phenylalanine + RNA transcription + Protein biosynthesis + 0.00719528 Siroheme + 0.161028 L-Proline + 0.00719528 Calomide + 0.00719528 Mn2+ + 0.00719528 Tetrahydrofolate + 0.00719528 FAD + 0.0544956 L-Tryptophan + 0.0151845 TTP + 0.0424026 GTP + 0.11104 L-Tyrosine + 0.186842 L-Threonine + 0.00309563 Stearoyllipoteichoic acid (n=24), linked, unsubstituted + 0.267561 L-Alanine + 0.00719528 Sulfate + 0.0261242 CTP + 0.00309563 Stearoyllipoteichoic acid (n=24), linked, glucose substituted + 0.261005 L-Glutamine + 0.0251172 phosphatidylethanolamine dioctadecanoyl + 41.2914 ATP + 0.00719528 NADP + 0.056954 L-Cysteine + 0.00719528 Fe2+ + 0.00719528 BIOT + 0.193398 L-Arginine + 0.00719528 Heme + 0.00719528 Putrescine + 0.34746 L-Leucine + 0.00719528 UDP-N-acetylglucosamine + 0.00719528 CoA + 0.00719528 ACP + 0.00719528 Spermidine + 0.00309563 Stearoyllipoteichoic acid (n=24), linked, N-acetyl-D-glucosamine + 0.148326 L-Aspartate + 0.00719528 TPP + 0.00719528 Mg + 0.00309563 Bactoprenyl diphosphate + 0.00719528 NAD + DNA replication + 0.261005 L-Glutamate + 0.00309563 Peptidoglycan polymer (n subunits) + 0.0151845 dATP + 0.00719528 FMN + 0.00719528 Ca2+ + 0.00719528 K+ + 0.216753 L-Serine + 0.00719528 GSH + 0.00719528 Zn2+ + 0.00719528 Menaquinone 8 + 0.307716 L-Valine + 0.148326 L-Asparagine + 41.257 H+ + 0.00309563 Stearoyllipoteichoic acid (n=24), linked, D-alanine substituted + 0.0819482 L-Histidine + 0.113498 L-Methionine + 0.0116907 dCTP + 0.00719528 Riboflavin + 0.270429 L-Isoleucine + 0.0282247 UTP + 0.00719528 5-Methyltetrahydrofolate + 0.00719528 fe3 + 0.323695 L-Lysine + 0.00719528 10-Formyltetrahydrofolate + 0.00719528 Ubiquinone-8 + 0.00719528 Co2+ + 0.00719528 Cu2+ + 0.00719528 Pyridoxal phosphate + 0.00719528 2-Demethylmenaquinone 8 → Biomass + 0.00719528 Cobinamide + 41.2498 Phosphate + 0.00719528 apo-ACP + 0.00719528 Dimethylbenzimidazole + 41.257 ADP + 0.0123825 Peptidoglycan polymer (n-1 subunits) + 45.354 H2O + 0.184897 PPi | cytosol | - | - | -
rxn10199_c0: Peptidoglycan subunit synthesis | Peptidoglycan polymer (n-1 subunits) + Undecaprenyl-diphospho-N-acetylmuramoyl--N-acetylglucosamine-L-ala-D-glu-meso-2-6-diaminopimeloyl-D-ala-D-ala ⇌ Bactoprenyl diphosphate + Peptidoglycan polymer (n subunits) | cytosol | - | EHQ89316.1 or EHQ87369.1 | -
rxn10195_c0: Teichoic acid (glucose substituted) export | Prenol-45n teichoic acid-glucose substituted + Peptidoglycan polymer (n-1 subunits) → H+ + Undecaprenylphosphate + glycerol teichoic acid (n=45), linked, glucose substituted | cytosol | 3.6.3.40 | - | -
rxn10194_c0: Teichoic acid (unsubstituted) export | Prenol-45n teichoic acid + Peptidoglycan polymer (n-1 subunits) → H+ + Undecaprenylphosphate + glycerol teichoic acid (n=45), linked, unsubstituted | cytosol | 3.6.3.40 | - | -
rxn10196_c0: Teichoic acid (D-alanine substituted) export | Prenol-45n teichoic acid-alanine substituted + Peptidoglycan polymer (n-1 subunits) → H+ + Undecaprenylphosphate + glycerol teichoic acid (n=45), linked, D-ala substituted | cytosol | 3.6.3.40 | - | -
rxn12637_c0: aminopeptidase | gly-asp-L + H2O ⇌ Glycine + L-Aspartate | cytosol | 3.4.13.18 | EHQ90083.1 or EHQ87485.1 or EHQ90432.1 or EHQ87389.1 or EHQ88084.1 or EHQ90816.1 or EHQ90083.1 | -
rxn12846_c0: Gly-Phe aminopeptidase | Gly-Phe + H2O ⇌ L-Phenylalanine + Glycine | cytosol | 3.4.11.2 | EHQ90083.1 or EHQ87485.1 or EHQ90432.1 or EHQ87389.1 or EHQ88084.1 or EHQ90816.1 or EHQ90083.1 | -
rxn12641_c0: aminopeptidase | L-alanylglycine + H2O ⇌ L-Alanine + Glycine | cytosol | 3.4.13.18 | EHQ90083.1 or EHQ87485.1 or EHQ90432.1 or EHQ87389.1 or EHQ88084.1 or EHQ90816.1 or EHQ90083.1 | -
rxn12847_c0: Gly-Try aminopeptidase | Gly-Tyr + H2O ⇌ L-Tyrosine + Glycine | cytosol | 3.4.11.2 | EHQ90083.1 or EHQ87485.1 or EHQ90432.1 or EHQ87389.1 or EHQ88084.1 or EHQ90816.1 or EHQ90083.1 | -
rxn12646_c0: aminopeptidase | Gly-Gln + H2O ⇌ Glycine + L-Glutamine | cytosol | 3.4.13.18 | EHQ90083.1 or EHQ87485.1 or EHQ90432.1 or EHQ87389.1 or EHQ88084.1 or EHQ90816.1 or EHQ90083.1 | -
rxn12844_c0: Gly-Cys aminopeptidase | Gly-Cys + H2O ⇌ Glycine + L-Cysteine | cytosol | 3.4.11.2 | EHQ90083.1 or EHQ87485.1 or EHQ90432.1 or EHQ87389.1 or EHQ88084.1 or EHQ90816.1 or EHQ90083.1 | -
rxn12634_c0: methionyl aminopeptidase | gly-glu-L + H2O ⇌ L-Glutamate + Glycine | cytosol | - | EHQ90083.1 or EHQ87485.1 or EHQ90432.1 or EHQ87389.1 or EHQ88084.1 or EHQ90816.1 or EHQ90083.1 | -
rxn01210_c0: 10-Formyltetrahydrofolate:L-glutamate ligase (ADP-forming) | 10-Formyltetrahydrofolate + ATP + L-Glutamate → 10-Formyl-THF-L-glutamate + ADP + Phosphate + H+ | cytosol | 6.3.2.12, 6.3.2.17 | EHQ91900.1 and EHQ91900.1 | -
rxn12640_c0: methionyl aminopeptidase | ala-L-glu-L + H2O ⇌ L-Glutamate + L-Alanine | cytosol | - | EHQ90083.1 or EHQ87485.1 or EHQ90432.1 or EHQ87389.1 or EHQ88084.1 or EHQ90816.1 or EHQ90083.1 | -
rxn02792_c0: gamma-glutamyltranspeptidase family protein | L-Glutamate + H+ + L-3-Cyanoalanine → gamma-Glutamyl-3-aminopropiononitrile + H2O + CO2 | cytosol | 2.3.2.2 | EHQ90326.1 | -
rxn12644_c0: methionyl aminopeptidase | ala-L-Thr-L + H2O ⇌ L-Threonine + L-Alanine | cytosol | - | EHQ90083.1 or EHQ87485.1 or EHQ90432.1 or EHQ87389.1 or EHQ88084.1 or EHQ90816.1 or EHQ90083.1 | -
rxn12639_c0: aminopeptidase | Ala-Gln + H2O ⇌ L-Alanine + L-Glutamine | cytosol | 3.4.13.18 | EHQ90083.1 or EHQ87485.1 or EHQ90432.1 or EHQ87389.1 or EHQ88084.1 or EHQ90816.1 or EHQ90083.1 | -
rxn12633_c0: aminopeptidase | ala-L-asp-L + H2O ⇌ L-Alanine + L-Aspartate | cytosol | 3.4.13.18 | EHQ90083.1 or EHQ87485.1 or EHQ90432.1 or EHQ87389.1 or EHQ88084.1 or EHQ90816.1 or EHQ90083.1 | -
rxn12642_c0: aminopeptidase | Ala-His + H2O ⇌ L-Alanine + L-Histidine | cytosol | 3.4.13.18 | EHQ90083.1 or EHQ87485.1 or EHQ90432.1 or EHQ87389.1 or EHQ88084.1 or EHQ90816.1 or EHQ90083.1 | -
rxn12636_c0: methionyl aminopeptidase | met-L-ala-L + H2O + H+ ⇌ L-Alanine + L-Methionine | cytosol | - | EHQ90083.1 or EHQ87485.1 or EHQ90432.1 or EHQ87389.1 or EHQ88084.1 or EHQ90816.1 or EHQ90083.1 | -
rxn12635_c0: aminopeptidase | Gly-Met + H2O ⇌ Glycine + L-Methionine | cytosol | 3.4.13.18 | EHQ90083.1 or EHQ87485.1 or EHQ90432.1 or EHQ87389.1 or EHQ88084.1 or EHQ90816.1 or EHQ90083.1 | -
rxn12845_c0: Gly-Leu aminopeptidase | Gly-Leu + H2O ⇌ Glycine + L-Leucine | cytosol | 3.4.11.2 | EHQ90083.1 or EHQ87485.1 or EHQ90432.1 or EHQ87389.1 or EHQ88084.1 or EHQ90816.1 or EHQ90083.1 | -
rxn12645_c0: methionyl aminopeptidase | gly-asn-L + H2O ⇌ Glycine + L-Asparagine | cytosol | - | EHQ90083.1 or EHQ87485.1 or EHQ90432.1 or EHQ87389.1 or EHQ88084.1 or EHQ90816.1 or EHQ90083.1 | -
rxn10287_c0: anteisopentadecanoyl-UDP-glucosyltransferase (monoglucosyl) | 1,2-Dianteisopentadecanoyl-sn-glycerol + UDP-glucose ⇌ UDP + Monoglucosyl-1,2 dianteisopentadecanoylglycerol | cytosol | - | EHQ89980.1 or EHQ92299.1 or EHQ90342.1 | -
rxn10278_c0: anteisopentadecanoyl-UDP-glucosyltransferase (diglucosyl) | Monoglucosyl-1,2 dianteisopentadecanoylglycerol + UDP-glucose ⇌ Diglucosyl-1,2 dianteisopentadecanoylglycerol + UDP | cytosol | - | EHQ89980.1 or EHQ92299.1 or EHQ90342.1 | -
rxn10126_c0: succinate dehyrdogenase | FADH2 + Ubiquinone-8 → FAD + H+ + Ubiquinol-8 | cytosol | - | EHQ88798.1 | -
rxn08084_c0: 1-tetradecanoyl-sn-glycerol 3-phosphate O-acyltransferase (n-C14:0) | Myristoyl-ACP + 1-tetradecanoyl-sn-glycerol 3-phosphate + H+ → ACP + 1,2-ditetradecanoyl-sn-glycerol 3-phosphate | cytosol | 2.3.1.51 | EHQ89280.1 or EHQ88192.1 or EHQ87711.1 | -
rxn05459_c0: stearyl-ACP:[acyl-carrier-protein] transferase | Octodecanoyl-ACP + CoA + H+ ⇌ strcoa + ACP | cytosol | 2.3.1.3 | EHQ87820.1 | -
rxn08017_c0: acyl-[acyl-carrier-protein] synthetase  (n-C16:1) | hexadecenoate + ATP + ACP → Hexadecenoyl-ACP + PPi + AMP + 2 H+ | cytosol | 6.2.1.20 | EHQ91430.1 or EHQ91829.1 or EHQ89269.1 or EHQ89568.1 | -
rxn08020_c0: laurate-[acyl-carrier-protein] ligase | ATP + ddca + ACP → PPi + AMP + H+ + Dodecanoyl-ACP | cytosol | 6.2.1.20 | EHQ91430.1 or EHQ91829.1 or EHQ89269.1 or EHQ89568.1 | -
rxn08546_c0: glycerol-3-phosphate acyltransferase (C12:0) | Glycerol-3-phosphate + Dodecanoyl-ACP → 1-dodecanoyl-sn-glycerol 3-phosphate + ACP | cytosol | 2.3.1.15 | EHQ91430.1 or EHQ91829.1 or EHQ89269.1 or EHQ89568.1 | -
rxn08015_c0: acyl-[acyl-carrier-protein] synthetase  (n-C14:1) | tetradecenoate + ATP + ACP → PPi + AMP + 2 H+ + Tetradecenoyl-ACP | cytosol | 6.2.1.20 | EHQ91430.1 or EHQ91829.1 or EHQ89269.1 or EHQ89568.1 | -
rxn08548_c0: glycerol-3-phosphate acyltransferase (C14:1) | Tetradecenoyl-ACP + 2 H+ + Glycerol-3-phosphate → 1-tetradec-7-enoyl-sn-glycerol 3-phosphate + ACP | cytosol | 2.3.1.15 | EHQ91430.1 or EHQ91829.1 or EHQ89269.1 or EHQ89568.1 | -
rxn08307_c0: CDP-diacylglycerol synthetase (n-C14:0) | CTP + 1,2-ditetradecanoyl-sn-glycerol 3-phosphate → PPi + H+ + CDP-1,2-ditetradecanoylglycerol | cytosol | 2.7.7.41 | EHQ91375.1 | -
rxn09206_c0: Phosphatidylserine syntase (n-C14:0) | CDP-1,2-ditetradecanoylglycerol + L-Serine → phosphatidylserine ditetradecanoyl + CMP + 2 H+ | cytosol | 2.7.8.8 | EHQ90211.1 | -
rxn09198_c0: Phosphatidylserine decarboxylase (n-C14:0) | 2 H+ + phosphatidylserine ditetradecanoyl → phosphatidylethanolamine ditetradecanoyl + CO2 | cytosol | 4.1.1.65 | EHQ90212.1 | -
rxn09109_c0: Phosphatidylglycerol synthase (n-C14:0) | Glycerol-3-phosphate + CDP-1,2-ditetradecanoylglycerol ⇌ Phosphatidylglycerophosphate ditetradecanoyl + CMP | cytosol | 2.7.8.5 | EHQ90302.1 | -
rxn05377_c0: 12-methyl-3-hydroxy-tetra-decanoyl-ACP hydro-lyase | 12-methyl-3-hydroxy-tetra-decanoyl-ACP ⇌ 12-methyl-trans-tetra-dec-2-enoyl-ACP + H2O | cytosol | 4.2.1.0 | EHQ92248.1 | -
rxn00816_c0: Lactose galactohydrolase | LACT + H2O ⇌ D-Glucose + Galactose | cytosol | 3.2.1.108, 3.2.1.23 | EHQ91559.1 | -
rxn08129_c0: Amylomaltase (maltohexaose) | Maltose + Maltohexaose ⇌ Maltoheptaose + D-Glucose | cytosol | 2.4.1.25 | EHQ89328.1 | -
rxn08296_c0: diacylglycerol kinase (n-C14:1) | 1,2-Diacyl-sn-glycerol ditetradec-7-enoyl + ATP → 1,2-ditetradec-7-enoyl-sn-glycerol 3-phosphate + ADP | cytosol | 2.7.1.107 | EHQ91709.1 | -
rxn08308_c0: CDP-diacylglycerol synthetase (n-C14:1) | CTP + 1,2-ditetradec-7-enoyl-sn-glycerol 3-phosphate → CDP-1,2-ditetradec-7-enoylglycerol + PPi + H+ | cytosol | 2.7.7.41 | EHQ91375.1 | -
rxn09110_c0: Phosphatidylglycerol synthase (n-C14:1) | Glycerol-3-phosphate + CDP-1,2-ditetradec-7-enoylglycerol ⇌ Phosphatidylglycerophosphate ditetradec-7-enoyl + CMP | cytosol | 2.7.8.5 | EHQ90302.1 | -
rxn09207_c0: Phosphatidylserine syntase (n-C14:1) | L-Serine + CDP-1,2-ditetradec-7-enoylglycerol → CMP + 2 H+ + phosphatidylserine ditetradec-7-enoyl | cytosol | 2.7.8.8 | EHQ90211.1 | -
rxn09199_c0: Phosphatidylserine decarboxylase (n-C14:1) | phosphatidylserine ditetradec-7-enoyl + 2 H+ → phosphatidylethanolamine ditetradec-7-enoyl + CO2 | cytosol | 4.1.1.65 | EHQ90212.1 | -
rxn10254_c0: anteisoheptadecanoyl-Diacylglycerol kinase | 1,2-Dianteisoheptadecanoyl-sn-glycerol + ATP ⇌ 1,2-dianteisoheptadecanoyl-sn-glycerol 3-phosphate + ADP | cytosol | 2.7.1.107 | EHQ91709.1 | -
rxn10221_c0: anteisoheptadecanoyl-phosphatidate cytidylyltransferase | CTP + 1,2-dianteisoheptadecanoyl-sn-glycerol 3-phosphate → PPi + H+ + CDP-1,2-dianteisoheptadecanoylglycerol | cytosol | 2.7.7.41 | EHQ91375.1 | -
rxn10227_c0: anteisoheptadecanoyl-CDPdiacylglycerol-serine O-phosphatidyltransferase | CDP-1,2-dianteisoheptadecanoylglycerol + L-Serine → Dianteisoheptadecanoylphosphatidylserine + CMP + 2 H+ | cytosol | 2.7.8.8 | EHQ90211.1 | -
rxn10233_c0: anteisoheptadecanoyl-phosphatidylserine decarboxylase | 2 H+ + Dianteisoheptadecanoylphosphatidylserine → Dianteisoheptadecanoylphosphatidylethanolamine + CO2 | cytosol | 4.1.1.65 | EHQ90212.1 | -
rxn10260_c0: anteisoheptadecanoyl-CDPdiacylglycerol:sn-glycerol-3-phosphate 3-phosphatidyltransferase | Glycerol-3-phosphate + CDP-1,2-dianteisoheptadecanoylglycerol ⇌ Dianteisoheptadecanoylphosphatidylglycerophosphate + CMP | cytosol | 2.7.8.5 | EHQ90302.1 | -
rxn08669_c0: Glycerophosphodiester phosphodiesterase (Glycerophosphoglycerol) | Glycerophosphoglycerol + H2O → Glycerol + H+ + Glycerol-3-phosphate | cytosol | 3.1.4.46 | EHQ89450.1 or EHQ90921.1 | -
rxn10262_c0: isopentadecanoyl-CDPdiacylglycerol:sn-glycerol-3-phosphate 3-phosphatidyltransferase | Glycerol-3-phosphate + CDP-1,2-diisopentadecanoylglycerol ⇌ Diisopentadecanoylphosphatidylglycerophosphate + CMP | cytosol | 2.7.8.5 | EHQ90302.1 | -
rxn10263_c0: anteisopentadecanoyl-CDPdiacylglycerol:sn-glycerol-3-phosphate 3-phosphatidyltransferase | Glycerol-3-phosphate + CDP-1,2-dianteisopentadecanoylglycerol ⇌ Dianteisopentadecanoylphosphatidylglycerophosphate + CMP | cytosol | 2.7.8.5 | EHQ90302.1 | -
rxn09111_c0: Phosphatidylglycerol synthase (n-C16:0) | CDP-1,2-dihexadecanoylglycerol + Glycerol-3-phosphate ⇌ Phosphatidylglycerophosphate dihexadecanoyl + CMP | cytosol | 2.7.8.5 | EHQ90302.1 | -
rxn09114_c0: Phosphatidylglycerol synthase (n-C18:1) | CDP-1,2-dioctadec-11-enoylglycerol + Glycerol-3-phosphate ⇌ Phosphatidylglycerophosphate dioctadec-11-enoyl + CMP | cytosol | 2.7.8.5 | EHQ90302.1 | -
rxn10264_c0: isohexadecanoyl-CDPdiacylglycerol:sn-glycerol-3-phosphate 3-phosphatidyltransferase | Glycerol-3-phosphate + CDP-1,2-diisohexadecanoylglycerol ⇌ Diisohexadecanoylphosphatidylglycerophosphate + CMP | cytosol | 2.7.8.5 | EHQ90302.1 | -
rxn08557_c0: glycerol-3-phosphate dehydrogenase (menaquinone-8) | Glycerol-3-phosphate + Menaquinone 8 → Glycerone-phosphate + Menaquinol 8 | cytosol | 1.1.99.5 | EHQ92207.1 and EHQ92206.1 | -
rxn08527_c0: fumarate reductase | Menaquinol 8 + Fumarate ⇌ Menaquinone 8 + Succinate | cytosol | 1.3.99.1 | EHQ88798.1 | -
rxn08528_c0: fumarate reductase | 2-Demethylmenaquinol 8 + Fumarate ⇌ 2-Demethylmenaquinone 8 + Succinate | cytosol | 1.3.99.1 | EHQ88798.1 | -
rxn09315_c0: Trimethylamine N-oxide reductase (demethylmenaquinol 8) | (CH3)3NO + H+ + 2-Demethylmenaquinol 8 ⇌ (CH3)3N + H2O + 2-Demethylmenaquinone 8 | cytosol | - | EHQ90786.1 or EHQ91499.1 or EHQ90615.1 or EHQ88543.1 or EHQ88564.1 or EHQ90618.1 or EHQ87892.1 or EHQ90619.1 or EHQ90616.1 or EHQ88563.1 or EHQ91500.1 or EHQ90787.1 or EHQ88539.1 or EHQ88542.1 or EHQ91498.1 or EHQ88544.1 or EHQ88565.1 or EHQ90614.1 or EHQ90785.1 | -
rxn08356_c0: Dimethyl sulfoxide reductase (Demethylmenaquinol 8) | DMSO + 2-Demethylmenaquinol 8 ⇌ H2O + Methyl sulfide + 2-Demethylmenaquinone 8 | cytosol | - | EHQ90786.1 or EHQ91499.1 or EHQ90615.1 or EHQ88543.1 or EHQ88564.1 or EHQ90618.1 or EHQ87892.1 or EHQ90619.1 or EHQ90616.1 or EHQ88563.1 or EHQ91500.1 or EHQ90787.1 or EHQ88539.1 or EHQ88542.1 or EHQ91498.1 or EHQ88544.1 or EHQ88565.1 or EHQ90614.1 or EHQ90785.1 | -
rxn08354_c0: Dimethyl sulfoxide reductase (Menaquinol 8) | DMSO + Menaquinol 8 ⇌ Methyl sulfide + H2O + Menaquinone 8 | cytosol | - | EHQ90786.1 or EHQ91499.1 or EHQ90615.1 or EHQ88543.1 or EHQ88564.1 or EHQ90618.1 or EHQ87892.1 or EHQ90619.1 or EHQ90616.1 or EHQ88563.1 or EHQ91500.1 or EHQ90787.1 or EHQ88539.1 or EHQ88542.1 or EHQ91498.1 or EHQ88544.1 or EHQ88565.1 or EHQ90614.1 or EHQ90785.1 | -
rxn08793_c0: L-Lactate dehydrogenase (menaquinone) | L-Lactate + Menaquinone 8 → Pyruvate + Menaquinol 8 | cytosol | 1.1.2.3 | EHQ92222.1 | -
rxn00460_c0: UTP:pyruvate 2-O-phosphotransferase | UTP + Pyruvate → UDP + Phosphoenolpyruvate + H+ | cytosol | 2.7.1.40 | EHQ89223.1 or EHQ89946.1 or EHQ92202.1 | -
rxn05938_c0: pyruvate ferredoxin oxidoreductase | Reducedferredoxin + CO2 + Acetyl-CoA + H+ ⇌ Oxidizedferredoxin + CoA + Pyruvate | cytosol | 1.2.7.1 | EHQ87265.1 | -
rxn00411_c0: CTP:pyruvate 2-O-phosphotransferase | Pyruvate + CTP → Phosphoenolpyruvate + H+ + CDP | cytosol | 2.7.1.40 | EHQ89223.1 or EHQ89946.1 or EHQ92202.1 | -
rxn07193_c0: 3-(indol-3-yl)pyruvate:ferredoxin oxidoreductase (decarboxylating,CoA-indole-acetylating) | Indolepyruvate + CoA + Oxidizedferredoxin ⇌ S-2-(Indol-3-yl)acetyl-CoA + CO2 + Reducedferredoxin | cytosol | 1.2.7.8 | EHQ88761.1 or EHQ88762.1 | -
rxn08656_c0: Glycolate oxidase | Glycolate + Menaquinone 8 → Glyoxalate + Menaquinol 8 | cytosol | - | (EHQ90687.1 or EHQ88162.1 or EHQ87406.1) and EHQ87405.1 and EHQ87404.1 | -
rxn05734_c0: aldehyde dehydrogenase (glyoxylate, NAD) | Glyoxalate + H2O + NAD ⇌ Oxalate + NADH + 2 H+ | cytosol | - | EHQ90729.1 or EHQ89449.1 | -
rxn08655_c0: Glycolate oxidase | Glycolate + Ubiquinone-8 ⇌ Glyoxalate + Ubiquinol-8 | cytosol | - | (EHQ90687.1 or EHQ88162.1 or EHQ87406.1) and EHQ87405.1 and EHQ87404.1 | -
rxn23589_c0: RXN-13329 | NH3 + Glyoxalate → Iminoglycine + H2O | cytosol | - | - | -
rxn08657_c0: Glycolate oxidase | Glycolate + 2-Demethylmenaquinone 8 → Glyoxalate + 2-Demethylmenaquinol 8 | cytosol | - | (EHQ90687.1 or EHQ88162.1 or EHQ87406.1) and EHQ87405.1 and EHQ87404.1 | -
rxn09113_c0: Phosphatidylglycerol synthase (n-C18:0) | Glycerol-3-phosphate + CDP-1,2-dioctadecanoylglycerol ⇌ Phosphatidylglycerophosphate dioctadecanoyl + CMP | cytosol | 2.7.8.5 | EHQ90302.1 | -
rxn09106_c0: phosphatidylglycerol phosphate phosphatase (n-C18:0) | H2O + Phosphatidylglycerophosphate dioctadecanoyl → Phosphate + H+ + Phosphatidylglycerol dioctadecanoyl | cytosol | 3.1.3.27 | - | -
rxn10336_c0: stearoyl-cardiolipin synthase | 2 Phosphatidylglycerol dioctadecanoyl → Glycerol + Stearoylcardiolipin (B. subtilis) | cytosol | - | - | -
rxn08668_c0: Glycerophosphodiester phosphodiesterase (Glycerophosphoserine) | Glycerophosphoserine + H2O ⇌ L-Serine + H+ + Glycerol-3-phosphate | cytosol | 3.1.4.46 | EHQ89450.1 or EHQ90921.1 | -
rxn10231_c0: isohexadecanoyl-CDPdiacylglycerol-serine O-phosphatidyltransferase | CDP-1,2-diisohexadecanoylglycerol + L-Serine → Diisohexadecanoylphosphatidylserine + CMP + 2 H+ | cytosol | 2.7.8.8 | EHQ90211.1 | -
rxn10237_c0: isohexadecanoyl-phosphatidylserine decarboxylase | 2 H+ + Diisohexadecanoylphosphatidylserine → Diisohexadecanoylphosphatidylethanolamine + CO2 | cytosol | 4.1.1.65 | EHQ90212.1 | -
rxn10228_c0: isotetradecanoyl-CDPdiacylglycerol-serine O-phosphatidyltransferase | CDP-1,2-diisotetradecanoylglycerol + L-Serine → Diisotetradecanoylphosphatidylserine + CMP + 2 H+ | cytosol | 2.7.8.8 | EHQ90211.1 | -
rxn10234_c0: isotetradecanoyl-phosphatidylserine decarboxylase | 2 H+ + Diisotetradecanoylphosphatidylserine → Diisotetradecanoylphosphatidylethanolamine + CO2 | cytosol | 4.1.1.65 | EHQ90212.1 | -
rxn09209_c0: Phosphatidylserine syntase (n-C16:1) | CDP-1,2-dihexadec-9-enoylglycerol + L-Serine → phosphatidylserine dihexadec-9-enoyl + CMP + 2 H+ | cytosol | 2.7.8.8 | EHQ90211.1 | -
rxn09201_c0: Phosphatidylserine decarboxylase (n-C16:1) | 2 H+ + phosphatidylserine dihexadec-9-enoyl → phosphatidylethanolamine dihexadec-9enoyl + CO2 | cytosol | 4.1.1.65 | EHQ90212.1 | -
rxn10230_c0: anteisopentadecanoyl-CDPdiacylglycerol-serine O-phosphatidyltransferase | CDP-1,2-dianteisopentadecanoylglycerol + L-Serine → Dianteisopentadecanoylphosphatidylserine + CMP + 2 H+ | cytosol | 2.7.8.8 | EHQ90211.1 | -
rxn10236_c0: anteisopentadecanoyl-phosphatidylserine decarboxylase | 2 H+ + Dianteisopentadecanoylphosphatidylserine → Dianteisopentadecanoylphosphatidylethanolamine + CO2 | cytosol | 4.1.1.65 | EHQ90212.1 | -
rxn09210_c0: Phosphatidylserine syntase (n-C18:0) | L-Serine + CDP-1,2-dioctadecanoylglycerol → CMP + 2 H+ + phosphatidylserine dioctadecanoyl | cytosol | 2.7.8.8 | EHQ90211.1 | -
rxn09202_c0: Phosphatidylserine decarboxylase (n-C18:0) | phosphatidylserine dioctadecanoyl + 2 H+ → phosphatidylethanolamine dioctadecanoyl + CO2 | cytosol | 4.1.1.65 | EHQ90212.1 | -
rxn09205_c0: Phosphatidylserine syntase (n-C12:0) | L-Serine + CDP-1,2-didodecanoylglycerol → CMP + 2 H+ + phosphatidylserine didodecanoyl | cytosol | 2.7.8.8 | EHQ90211.1 | -
rxn09197_c0: Phosphatidylserine decarboxylase (n-C12:0) | phosphatidylserine didodecanoyl + 2 H+ → phosphatidylethanolamine didodecanoyl + CO2 | cytosol | 4.1.1.65 | EHQ90212.1 | -
rxn10229_c0: isopentadecanoyl-CDPdiacylglycerol-serine O-phosphatidyltransferase | L-Serine + CDP-1,2-diisopentadecanoylglycerol → CMP + 2 H+ + Diisopentadecanoylphosphatidylserine | cytosol | 2.7.8.8 | EHQ90211.1 | -
rxn10235_c0: isopentadecanoyl-phosphatidylserine decarboxylase | Diisopentadecanoylphosphatidylserine + 2 H+ → Diisopentadecanoylphosphatidylethanolamine + CO2 | cytosol | 4.1.1.65 | EHQ90212.1 | -
rxn10226_c0: isoheptadecanoyl-CDPdiacylglycerol-serine O-phosphatidyltransferase | CDP-1,2-diisoheptadecanoylglycerol + L-Serine → Diisoheptadecanoylphosphatidylserine + CMP + 2 H+ | cytosol | 2.7.8.8 | EHQ90211.1 | -
rxn10232_c0: isoheptadecanoyl-phosphatidylserine decarboxylase | 2 H+ + Diisoheptadecanoylphosphatidylserine → Diisoheptadecanoylphosphatidylethanolamine + CO2 | cytosol | 4.1.1.65 | EHQ90212.1 | -
rxn09211_c0: Phosphatidylserine syntase (n-C18:1) | L-Serine + CDP-1,2-dioctadec-11-enoylglycerol → phosphatidylserine dioctadec-11-enoyl + CMP + 2 H+ | cytosol | 2.7.8.8 | EHQ90211.1 | -
rxn09203_c0: Phosphatidylserine decarboxylase (n-C18:1) | 2 H+ + phosphatidylserine dioctadec-11-enoyl → phosphatidylethanolamine dioctadec-11-enoyl + CO2 | cytosol | 4.1.1.65 | EHQ90212.1 | -
rxn09208_c0: Phosphatidylserine syntase (n-C16:0) | L-Serine + CDP-1,2-dihexadecanoylglycerol → CMP + 2 H+ + phosphatidylserine dihexadecanoyl | cytosol | 2.7.8.8 | EHQ90211.1 | -
rxn09200_c0: Phosphatidylserine decarboxylase (n-C16:0) | phosphatidylserine dihexadecanoyl + 2 H+ → phosphatidylethanolamine dihexadecanoyl + CO2 | cytosol | 4.1.1.65 | EHQ90212.1 | -
rxn10259_c0: isoheptadecanoyl-CDPdiacylglycerol:sn-glycerol-3-phosphate 3-phosphatidyltransferase | Glycerol-3-phosphate + CDP-1,2-diisoheptadecanoylglycerol ⇌ Diisoheptadecanoylphosphatidylglycerophosphate + CMP | cytosol | 2.7.8.5 | EHQ90302.1 | -
rxn08549_c0: glycerol-3-phosphate acyltransferase (C16:0) | Palmitoyl-ACP + 2 H+ + Glycerol-3-phosphate → 1-hexadecanoyl-sn-glycerol 3-phosphate + ACP | cytosol | 2.3.1.15 | EHQ91430.1 or EHQ91829.1 or EHQ89269.1 or EHQ89568.1 | -
rxn10261_c0: isotetradecanoyl-CDPdiacylglycerol:sn-glycerol-3-phosphate 3-phosphatidyltransferase | Glycerol-3-phosphate + CDP-1,2-diisotetradecanoylglycerol ⇌ Diisotetradecanoylphosphatidylglycerophosphate + CMP | cytosol | 2.7.8.5 | EHQ90302.1 | -
rxn09108_c0: Phosphatidylglycerol synthase (n-C12:0) | Glycerol-3-phosphate + CDP-1,2-didodecanoylglycerol ⇌ Phosphatidylglycerophosphate didodecanoyl + CMP | cytosol | 2.7.8.5 | EHQ90302.1 | -
rxn09112_c0: Phosphatidylglycerol synthase (n-C16:1) | Glycerol-3-phosphate + CDP-1,2-dihexadec-9-enoylglycerol ⇌ Phosphatidylglycerophosphate dihexadec-9-enoyl + CMP | cytosol | 2.7.8.5 | EHQ90302.1 | -
rxn05390_c0: 7-methyl-3-hydroxy-octanoyl-ACP hydro-lyase | 7-methyl-3-hydroxy-octanoyl-ACP ⇌ 7-methyl-trans-oct-2-enoyl-ACP + H2O | cytosol | 4.2.1.0 | EHQ92248.1 | -
rxn10284_c0: anteisoheptadecanoyl-UDP-glucosyltransferase (monoglucosyl) | UDP-glucose + 1,2-Dianteisoheptadecanoyl-sn-glycerol ⇌ Monoglucosyl-1,2 dianteisoheptadecanoylglycerol + UDP | cytosol | - | EHQ89980.1 or EHQ92299.1 or EHQ90342.1 | -
rxn10275_c0: anteisoheptadecanoyl-UDP-glucosyltransferase (diglucosyl) | UDP-glucose + Monoglucosyl-1,2 dianteisoheptadecanoylglycerol ⇌ Diglucosyl-1,2 dianteisoheptadecanoylglycerol + UDP | cytosol | - | EHQ89980.1 or EHQ92299.1 or EHQ90342.1 | -
rxn10060_c0: NAD kinase (dTTP) | TTP + NAD → dTDP + NADP + H+ | cytosol | 2.7.1.23 | EHQ88115.1 | -
rxn10307_c0: palmitoyl-lipoteichoic acid synthesis (n=24), linked, N-acetylglucosamine substituted | 24 UDP-N-acetylglucosamine + Palmitoyllipoteichoic acid (n=24), linked, unsubstituted ⇌ Palmitoyllipoteichoic acid (n=24), linked, N-acetyl-D-glucosamine + 24 UDP | cytosol | 2.7.8.- | EHQ90394.1 | -
rxn12638_c0: methionyl aminopeptidase | gly-pro-L + H2O → L-Proline + Glycine | cytosol | - | EHQ90083.1 or EHQ87485.1 or EHQ90432.1 or EHQ87389.1 or EHQ88084.1 or EHQ90816.1 or EHQ90083.1 | -
rxn05248_c0: FACOAL150(anteiso) | fa4 + ATP + CoA → fa4coa + PPi + AMP | cytosol | 6.2.1.3 | EHQ91198.1 or EHQ88978.1 or EHQ89915.1 or EHQ91827.1 or EHQ87396.1 | -
rxn08792_c0: lactate oxidation | L-Lactate + Ubiquinone-8 → Pyruvate + Ubiquinol-8 | cytosol | 1.1.2.3 | EHQ92222.1 | -
rxn10256_c0: isopentadecanoyl-Diacylglycerol kinase | 1,2-Diisopentadecanoyl-sn-glycerol + ATP ⇌ 1,2-diisopentadecanoyl-sn-glycerol 3-phosphate + ADP | cytosol | 2.7.1.107 | EHQ91709.1 | -
rxn10223_c0: isopentadecanoyl-phosphatidate cytidylyltransferase | CTP + 1,2-diisopentadecanoyl-sn-glycerol 3-phosphate → PPi + H+ + CDP-1,2-diisopentadecanoylglycerol | cytosol | 2.7.7.41 | EHQ91375.1 | -
rxn10314_c0: anteisopentadecanoyl-lipoteichoic acid synthesis (n=24), linked, N-acetylglucosamine substituted | Anteisopentadecanoyllipoteichoic acid (n=24), linked, unsubstituted + 24 UDP-N-acetylglucosamine ⇌ Anteisopentadecanoyllipoteichoic acid (n=24), linked, N-acetyl-D-glucosamine + 24 UDP | cytosol | 2.7.8.- | EHQ90394.1 | -
rxn08300_c0: diacylglycerol kinase (n-C18:1) | 1,2-Diacyl-sn-glycerol dioctadec-11-enoyl + ATP ⇌ 1,2-dioctadec-11-enoyl-sn-glycerol 3-phosphate + ADP | cytosol | 2.7.1.107 | EHQ91709.1 | -
rxn08312_c0: CDP-diacylglycerol synthetase (n-C18:1) | CTP + 1,2-dioctadec-11-enoyl-sn-glycerol 3-phosphate → PPi + H+ + CDP-1,2-dioctadec-11-enoylglycerol | cytosol | 2.7.7.41 | EHQ91375.1 | -
rxn08297_c0: diacylglycerol kinase (n-C16:0) | 1,2-Diacyl-sn-glycerol dihexadecanoyl + ATP → 1,2-dihexadecanoyl-sn-glycerol 3-phosphate + ADP | cytosol | 2.7.1.107 | EHQ91709.1 | -
rxn08309_c0: CDP-diacylglycerol synthetase (n-C16:0) | CTP + 1,2-dihexadecanoyl-sn-glycerol 3-phosphate → PPi + H+ + CDP-1,2-dihexadecanoylglycerol | cytosol | 2.7.7.41 | EHQ91375.1 | -
rxn03406_c0: Undecaprenyl-diphospho-N-acetylmuramoyl-(N-acetylglucosamine)- | Undecaprenyl-diphospho-N-acetylmuramoyl-(N-acetylglucosamine)-L-alanyl-D-glutamyl-L-lysyl-D-alanyl-D-alanine + ATP + NH3 → Undecaprenyl-diphospho-N-acetylmuramoyl-(N-acetylglucosamine)-L-alanyl-D-glutaminyl-L-lysyl-D-alanyl-D-alanine + ADP + Phosphate + H+ | cytosol | 6.3.1.2 | EHQ87961.1 | -
rxn09562_c0: guanylate kinase (GMP:dATP) | H+ + dATP + GMP ⇌ GDP + dADP | cytosol | - | EHQ91475.1 | -
rxn05365_c0: 6-methyl-3-hydroxy-octanoyl-ACP hydro-lyase | 6-methyl-3-hydroxy-octanoyl-ACP ⇌ 6-methyl-trans-oct-2-enoyl-ACP + H2O | cytosol | 4.2.1.0 | EHQ92248.1 | -
rxn13784_c0: RNA transcription | → RNA transcription | cytosol | - | (EHQ87456.1 or EHQ87455.1) and EHQ92376.1 and EHQ91427.1 and EHQ91660.1 and EHQ87491.1 and (EHQ87456.1 or EHQ87455.1) and EHQ91365.1 | -
rxn10285_c0: isotetradecanoyl-UDP-glucosyltransferase (monoglucosyl) | 1,2-Diisotetradecanoyl-sn-glycerol + UDP-glucose ⇌ Monoglucosyl-1,2 diisotetradecanoylglycerol + UDP | cytosol | - | EHQ89980.1 or EHQ92299.1 or EHQ90342.1 | -